One subsystem of AGORA2 Streptococcus pneumoniae GA17545, a genome-scale metabolic model of Streptococcus pneumoniae GA17545, version 2.01: 30 reactions and 28 genes.

reaction | equation | compartment | EC | gene rule | PMID
6-phospho-beta-glucosidase | Water + Salicin 6-phosphate → 2-(Hydroxymethyl)phenol + D-Glucose 6-phosphate | cytosol | 3.2.1.86 | CN08_RS06420 or CN08_RS05740 or CN08_RS04470 | -
alpha-D-Glucose 6-phosphate ketol-isomerase | D-Glucose 6-phosphate ⇌ beta-D-glucose 6-phosphate | cytosol | 5.3.1.9 | CN08_RS12900 | -
beta-D-Glucose 6-phosphate ketol-isomerase | beta-D-glucose 6-phosphate ⇌ D-Fructose 6-phosphate | cytosol | 5.3.1.9 | CN08_RS12900 | -
Phosphofructokinase | ATP + D-Fructose 6-phosphate → ADP + D-Fructose 1,6-bisphosphate + proton | cytosol | 2.7.1.11 | 886289.3.863_22.peg | -
Fructose-Bisphosphate Aldolase | D-Fructose 1,6-bisphosphate ⇌ Dihydroxyacetone phosphate + Glyceraldehyde 3-phosphate | cytosol | 4.1.2.13 | 886289.3.576_5.peg | -
Triose-Phosphate Isomerase | Dihydroxyacetone phosphate ⇌ Glyceraldehyde 3-phosphate | cytosol | 5.3.1.1 | 886289.3.1523_45.peg | -
glyceraldehyde-3-phosphate dehydrogenase (NADP+) irreversible | Glyceraldehyde 3-phosphate + Water + Nicotinamide adenine dinucleotide phosphate → 3-Phospho-D-glycerate + 2 proton + Nicotinamide adenine dinucleotide phosphate - reduced | cytosol | - | CN08_RS08330 | -
Phosphoglycerate Kinase | 3-Phospho-D-glycerate + ATP ⇌ 3-Phospho-D-glyceroyl phosphate + ADP | cytosol | 2.7.2.3 | 886289.3.482_30.peg | -
Glyceraldehyde-3-Phosphate Dehydrogenase | Glyceraldehyde 3-phosphate + Nicotinamide adenine dinucleotide + hydrogenphosphate ⇌ 3-Phospho-D-glyceroyl phosphate + proton + Nicotinamide adenine dinucleotide - reduced | cytosol | 1.2.1.12, 1.2.1.59 | - | -
D-Glyceraldehyde-3-phosphate:NADP+ oxidoreductase(phosphorylating) | Glyceraldehyde 3-phosphate + Nicotinamide adenine dinucleotide phosphate + hydrogenphosphate ⇌ 3-Phospho-D-glyceroyl phosphate + proton + Nicotinamide adenine dinucleotide phosphate - reduced | cytosol | 1.2.1.13, 1.2.1.59 | 886289.3.1096_12.peg | -
Phosphoglycerate Mutase | D-Glycerate 2-phosphate ⇌ 3-Phospho-D-glycerate | cytosol | 5.4.2.1, 5.4.2.11, 5.4.2.12 | 886289.3.1606_33.peg | -
Glucose-6-Phosphate Isomerase | D-Glucose 6-phosphate ⇌ D-Fructose 6-phosphate | cytosol | 5.3.1.9 | 886289.3.2011_27.peg | -
Phosphoglucomutase | D-Glucose 1-phosphate ⇌ D-Glucose 6-phosphate | cytosol | 5.4.2.2, 5.4.2.5, 5.4.2.8 | CN08_RS09950 | -
Salicin 6 phosphate glucohydrolase | Water + Salicin 6-phosphate → 2-(Hydroxymethyl)phenol + beta-D-glucose 6-phosphate | cytosol | 3.2.1.86 | CN08_RS05740 or CN08_RS04470 or CN08_RS06420 | -
Arbutin 6-phosphate glucohydrolase | Arbutin 6-phosphate + Water → D-Glucose 6-phosphate + Hydroquinone | cytosol | 3.2.1.86 | CN08_RS05740 or CN08_RS04470 or CN08_RS06420 | -
Arbutin 6-phosphate glucohydrolase | Arbutin 6-phosphate + Water → beta-D-glucose 6-phosphate + Hydroquinone | cytosol | 3.2.1.86 | CN08_RS06420 or CN08_RS04470 or CN08_RS05740 | -
Acetyl Coenzyme A Synthetase | Acetate + ATP + Coenzyme A → Acetyl-CoA + AMP + Diphosphate | cytosol | 6.2.1.1 | - | -
pyruvate dehydrogenase (dihydrolipoamide) reversible | S-Acetyldihydrolipoamide + Coenzyme A ⇌ Acetyl-CoA + dihydrolipoamide | cytosol | 2.3.1.12 | CN08_RS08435 | -
pyruvate dehydrogenase (dihydrolipoamide dehydrogenase) | dihydrolipoamide + Nicotinamide adenine dinucleotide → proton + lipoamide + Nicotinamide adenine dinucleotide - reduced | cytosol | 1.8.1.4 | CN08_RS08430 or CN08_RS10400 | -
alcohol dehydrogenase (ethanol) | Ethanol + Nicotinamide adenine dinucleotide ⇌ Acetaldehyde + proton + Nicotinamide adenine dinucleotide - reduced | cytosol | 1.1.1.1, 1.1.1.71 | CN08_RS04410 or CN08_RS11650 | -
6-phospho-beta-glucosidase | 6-Phospho-beta-D-glucosyl-(1,4)-D-glucose + Water → D-Glucose 6-phosphate + D-glucose | cytosol | 3.2.1.86 | CN08_RS04470 or CN08_RS05740 or CN08_RS06420 | -
aldose 1-epimerase (glucose), reversible | beta D-glucose ⇌ D-glucose | cytosol | 5.1.3.3 | CN08_RS03460 | -
Hexokinase (D-Glucose:ATP) | ATP + D-glucose → ADP + D-Glucose 6-phosphate + proton | cytosol | 2.7.1.1, 2.7.1.2 | CN08_RS06140 | -
Enolase | D-Glycerate 2-phosphate ⇌ Water + Phosphoenolpyruvate | cytosol | 4.2.1.11 | 886289.3.1104_3.peg | -
Pyruvate Kinase | ADP + proton + Phosphoenolpyruvate → ATP + Pyruvate | cytosol | 2.7.1.40 | 886289.3.864_36.peg | -
L-Lactate Dehydrogenase | L-lactate + Nicotinamide adenine dinucleotide ⇌ proton + Nicotinamide adenine dinucleotide - reduced + Pyruvate | cytosol | 1.1.1.27 | CN08_RS08690 | -
fructose-1-phosphate kinase | ATP + D-Fructose 1-phosphate → ADP + D-Fructose 1,6-bisphosphate + proton | cytosol | 2.7.1.56 | CN08_RS07110 and CN08_RS08550 | -
glucose-1-phosphate adenylyltransferase | ATP + D-Glucose 1-phosphate + proton → ADP alpha-D-glucoside(2-) + Diphosphate | cytosol | 2.7.7.27 | CN08_RS08340 and CN08_RS08345 | -
ATPD-glucose 6-phosphotransferase | ATP + beta D-glucose → ADP + beta-D-glucose 6-phosphate + proton | cytosol | 2.7.1.1 | CN08_RS06140 | -
Phosphofructokinase | ATP + D-Tagatose 6-phosphate → ADP + proton + D-Tagatose 1,6-biphosphate | cytosol | 2.7.1.11 | (CN08_RS08550 and CN08_RS07110) or CN08_RS07225 | -

Subsystem: Glycolysis/gluconeogenesis